irrev_iPiccel954_patched_WT_Air (pnnl/p_celeri_GEM): Fatty acid metabolism (part 6 of 7)
Organism: an organism or community that the file does not name
1492 reactions and 79 genes.

reaction | equation | compartment | EC | gene rule | PMID
DESATAC1825Z9Z[c] | ac1815Z + 2 Reduced ferredoxin + 2 H+ + O2 => ac1826Z9Z + 2 Oxidized ferredoxin + 2 H2O | cytosol | - | GENE4063770 or GENE4067065 | -
DESATAC1835Z9Z12Z[c] | ac1826Z9Z + 2 Reduced ferredoxin + 2 H+ + O2 => 2 Oxidized ferredoxin + 2 H2O + pinolenic acid (18:3(5Z,9Z,12Z)) | cytosol | - | - | -
DESATAC1845Z9Z12Z15Z[c] | 2 Reduced ferredoxin + 2 H+ + O2 + pinolenic acid (18:3(5Z,9Z,12Z)) => coniferonic acid (18:4(5Z,9Z,12Z,15Z)) + 2 Oxidized ferredoxin + 2 H2O | cytosol | - | - | -
FACOAL200_ACPc | Malonyl-[acyl-carrier protein] + Octadecanoyl-ACP (n-C18:0ACP) + 2 Nicotinamide adenine dinucleotide phosphate - reduced => acyl carrier protein + arachACP + CO2 + H2O + 2 Nicotinamide adenine dinucleotide phosphate | cytosol | - | GENE4064434 or GENE4067749 | - Closed in the default model.
FA200ACPHiC | arachACP + H2O => acyl carrier protein + arach | cytosol | - | GENE4064118 | - Closed in the default model.
DESATAC2016Z[c] | arach + 2 Reduced ferredoxin + 2 H+ + O2 => ac2016Z + 2 Oxidized ferredoxin + 2 H2O | cytosol | - | - | -
DESATAC2026Z9Z[c] | ac2016Z + 2 Reduced ferredoxin + 2 H+ + O2 => ac2026Z9Z + 2 Oxidized ferredoxin + 2 H2O | cytosol | - | GENE4063770 or GENE4067065 | -
DESATAC2036Z9Z12Z[c] | ac2026Z9Z + 2 Reduced ferredoxin + 2 H+ + O2 => ac2036Z9Z12Z + 2 Oxidized ferredoxin + 2 H2O | cytosol | - | GENE4062097 or GENE4066813 | -
DESATAC2046Z9Z12Z15Z[c] | ac2036Z9Z12Z + 2 Reduced ferredoxin + 2 H+ + O2 => ac2046Z9Z12Z15Z + 2 Oxidized ferredoxin + 2 H2O | cytosol | - | - | -
AC2046Z9Z12Z15Z_OXIDATIONc | ac2046Z9Z12Z15Z + ATP + Coenzyme A => acoa2046Z9Z12Z15Z + AMP + Diphosphate | cytosol | - | GENE4062644 or GENE4063027 or GENE4064758 | -
DESAT2053Z6Z9Z12Z15Zc | acoa2046Z9Z12Z15Z + Nicotinamide adenine dinucleotide - reduced + O2 => acoa2053Z6Z9Z12Z15Z + 2 H2O + Nicotinamide adenine dinucleotide | cytosol | - | - | -
12DGR1802053Z6Z9Z12Z15ZG3P_ACYLTRANSFERASE | 1-octadecanoyl-sn-glycerol 3-phosphate + acoa2053Z6Z9Z12Z15Z => 12dgr1802053Z6Z9Z12Z15Zg3p + Coenzyme A | cytosol | - | GENE4063426 or GENE4063564 | -
12DGR1802053Z6Z9Z12Z15ZG3P_PHOSPHATIDATEPHOSPHATASE | 12dgr1802053Z6Z9Z12Z15Zg3p + H2O => 12dgr1802053Z6Z9Z12Z15Z + Phosphate | cytosol | - | GENE4063154 | -
PCHOL1802053Z6Z9Z12Z15Z_SYN | 12dgr1802053Z6Z9Z12Z15Z + cdpchol => CMP + pchol1802053Z6Z9Z12Z15Z | cytosol | - | GENE4064348 | -
DESATAC2053Z6Z9Z12Z15Z[c] | ac2046Z9Z12Z15Z + 2 Reduced ferredoxin + 2 H+ + O2 => ac2053Z6Z9Z12Z15Z + 2 Oxidized ferredoxin + 2 H2O | cytosol | - | - | -
DESATAC2039Z12Z15Z[c] | ac2026Z9Z + 2 Reduced ferredoxin + 2 H+ + O2 => ac2039Z12Z15Z + 2 Oxidized ferredoxin + 2 H2O | cytosol | - | - | -
DESATAC2019Z[c] | arach + 2 Reduced ferredoxin + 2 H+ + O2 => ac2019Z + 2 Oxidized ferredoxin + 2 H2O | cytosol | - | GENE4063770 or GENE4067065 | -
DESATAC2029Z12Z[c] | ac2019Z + 2 Reduced ferredoxin + 2 H+ + O2 => ac2029Z12Z + 2 Oxidized ferredoxin + 2 H2O | cytosol | - | GENE4062097 or GENE4066813 | -
FACOAL200c | arach + ATP + Coenzyme A => AMP + arachcoa + Diphosphate | cytosol | - | GENE4062644 or GENE4063027 or GENE4064758 | -
1EICOSAG3P_ACYLTRANSFERASE | arachcoa + Glycerol 3-phosphate => 1eicosag3p + Coenzyme A | cytosol | - | GENE4066247 or GENE4068512 | -
DESAT2019Zc | arachcoa + Nicotinamide adenine dinucleotide - reduced + O2 => acoa2019Z + 2 H2O + Nicotinamide adenine dinucleotide | cytosol | - | GENE4063770 or GENE4067065 | -
1EICOSA(9Z)G3P_ACYLTRANSFERASE | acoa2019Z + Glycerol 3-phosphate => 1eicosa(9Z)g3p + Coenzyme A | cytosol | - | GENE4066247 or GENE4068512 | -
12DGR2019Z130G3P_ACYLTRANSFERASE | 1eicosa(9Z)g3p + tridccoa => 12dgr2019Z130g3p + Coenzyme A | cytosol | - | GENE4063426 or GENE4063564 | -
12DGR2019Z130G3P_PHOSPHATIDATEPHOSPHATASE | 12dgr2019Z130g3p + H2O => 12dgr2019Z130 + Phosphate | cytosol | - | GENE4063154 | -
PCHOL2019Z130_SYN | 12dgr2019Z130 + cdpchol => CMP + H+ + pchol2019Z130 | cytosol | - | GENE4064348 | -
FACOAL220_ACPc | arachACP + Malonyl-[acyl-carrier protein] + 2 Nicotinamide adenine dinucleotide phosphate - reduced => acyl carrier protein + CO2 + docosaACP + H2O + 2 Nicotinamide adenine dinucleotide phosphate | cytosol | - | GENE4064434 or GENE4067749 | - Closed in the default model.
FA220ACPHiC | docosaACP + H2O => acyl carrier protein + docosac | cytosol | - | GENE4064118 | - Closed in the default model.
DESATAC2213Z[c] | docosac + 2 Reduced ferredoxin + 2 H+ + O2 => ac2213Z + 2 Oxidized ferredoxin + 2 H2O | cytosol | - | - | -
DESATAC2223Z6Z[c] | ac2213Z + 2 Reduced ferredoxin + 2 H+ + O2 => ac2223Z6Z + 2 Oxidized ferredoxin + 2 H2O | cytosol | - | - | -
DESATAC2233Z6Z9Z[c] | ac2223Z6Z + 2 Reduced ferredoxin + 2 H+ + O2 => ac2233Z6Z9Z + 2 Oxidized ferredoxin + 2 H2O | cytosol | - | GENE4063770 or GENE4067065 | -
DESATAC2243Z6Z9Z12Z[c] | ac2233Z6Z9Z + 2 Reduced ferredoxin + 2 H+ + O2 => ac2243Z6Z9Z12Z + 2 Oxidized ferredoxin + 2 H2O | cytosol | - | GENE4062097 or GENE4066813 | -
DESATAC2253Z6Z9Z12Z15Z[c] | ac2243Z6Z9Z12Z + 2 Reduced ferredoxin + 2 H+ + O2 => ac2253Z6Z9Z12Z15Z + 2 Oxidized ferredoxin + 2 H2O | cytosol | - | - | -
DESATAC2263Z6Z9Z12Z15Z18Z[c] | ac2253Z6Z9Z12Z15Z + 2 Reduced ferredoxin + 2 H+ + O2 => ac2263Z6Z9Z12Z15Z18Z + 2 Oxidized ferredoxin + 2 H2O | cytosol | - | - | -
DESATAC2256Z9Z12Z15Z18Z[c] | ac2243Z6Z9Z12Z + 2 Reduced ferredoxin + 2 H+ + O2 => ac2256Z9Z12Z15Z18Z + 2 Oxidized ferredoxin + 2 H2O | cytosol | - | - | -
DESATAC2216Z[c] | docosac + 2 Reduced ferredoxin + 2 H+ + O2 => ac2216Z + 2 Oxidized ferredoxin + 2 H2O | cytosol | - | - | -
DESATAC2226Z9Z[c] | ac2216Z + 2 Reduced ferredoxin + 2 H+ + O2 => ac2226Z9Z + 2 Oxidized ferredoxin + 2 H2O | cytosol | - | GENE4063770 or GENE4067065 | -
DESATAC2236Z9Z12Z[c] | ac2226Z9Z + 2 Reduced ferredoxin + 2 H+ + O2 => ac2236Z9Z12Z + 2 Oxidized ferredoxin + 2 H2O | cytosol | - | GENE4062097 or GENE4066813 | -
DESATAC2246Z9Z12Z15Z[c] | ac2236Z9Z12Z + 2 Reduced ferredoxin + 2 H+ + O2 => ac2246Z9Z12Z15Z + 2 Oxidized ferredoxin + 2 H2O | cytosol | - | - | -
DESATAC2219Z[c] | docosac + 2 Reduced ferredoxin + 2 H+ + O2 => ac2219Z + 2 Oxidized ferredoxin + 2 H2O | cytosol | - | GENE4063770 or GENE4067065 | -
DESATAC2229Z12Z[c] | ac2219Z + 2 Reduced ferredoxin + 2 H+ + O2 => ac2229Z12Z + 2 Oxidized ferredoxin + 2 H2O | cytosol | - | GENE4062097 or GENE4066813 | -
FACOAL220c | ATP + Coenzyme A + docosac => AMP + docoscoa + Diphosphate | cytosol | - | GENE4062644 or GENE4063027 or GENE4064758 | -
FACOAL240_ACPc | docosaACP + Malonyl-[acyl-carrier protein] + 2 Nicotinamide adenine dinucleotide phosphate - reduced => acyl carrier protein + CO2 + H2O + ttcosaACP + 2 Nicotinamide adenine dinucleotide phosphate | cytosol | - | GENE4064434 or GENE4067749 | - Closed in the default model.
FA240ACPHiC | H2O + ttcosaACP => acyl carrier protein + Lignoceric acid | cytosol | - | GENE4064118 | - Closed in the default model.
FACOAL240c | ATP + Coenzyme A + Lignoceric acid => AMP + Diphosphate + ttccoa | cytosol | - | GENE4062644 or GENE4063027 or GENE4064758 | -
1TETRACOSAG3P_ACYLTRANSFERASE | Glycerol 3-phosphate + ttccoa => 1tetracosag3p + Coenzyme A | cytosol | - | GENE4066247 or GENE4068512 | -
DESAT2419Zc | Nicotinamide adenine dinucleotide - reduced + O2 + ttccoa => acoa2419Z + 2 H2O + Nicotinamide adenine dinucleotide | cytosol | - | - | -
1TETRACOSA(9Z)G3P_ACYLTRANSFERASE | acoa2419Z + Glycerol 3-phosphate => 1tetracosa(9Z)g3p + Coenzyme A | cytosol | - | GENE4066247 or GENE4068512 | -
12DGR2419Z1216ZG3P_ACYLTRANSFERASE | 1tetracosa(9Z)g3p + acoa1216Z => 12dgr2419Z1216Zg3p + Coenzyme A | cytosol | - | GENE4063426 or GENE4063564 | -
12DGR2419Z1216ZG3P_PHOSPHATIDATEPHOSPHATASE | 12dgr2419Z1216Zg3p + H2O => 12dgr2419Z1216Z + Phosphate | cytosol | - | GENE4063154 | -
PCHOL2419Z1216Z_SYN | 12dgr2419Z1216Z + cdpchol => CMP + pchol2419Z1216Z | cytosol | - | GENE4064348 | -
DESAT2426Z9Zc | acoa2419Z + Nicotinamide adenine dinucleotide - reduced + O2 => acoa2426Z9Z + 2 H2O + Nicotinamide adenine dinucleotide | cytosol | - | - | -
1TETRACOSADI(6Z9Z)G3P_ACYLTRANSFERASE | acoa2426Z9Z + Glycerol 3-phosphate => 1tetracosadi(6Z9Z)g3p + Coenzyme A | cytosol | - | GENE4066247 or GENE4068512 | -
FACOAL260_ACPc | Malonyl-[acyl-carrier protein] + ttcosaACP + 2 Nicotinamide adenine dinucleotide phosphate - reduced => acyl carrier protein + CO2 + H2O + hexacosaACP + 2 Nicotinamide adenine dinucleotide phosphate | cytosol | - | GENE4064434 or GENE4067749 | - Closed in the default model.
FA260ACPHiC | H2O + hexacosaACP => acyl carrier protein + hexc | cytosol | - | GENE4064118 | - Closed in the default model.
DESATAC2619Z[c] | 2 Reduced ferredoxin + 2 H+ + hexc + O2 => ac2619Z + 2 Oxidized ferredoxin + 2 H2O | cytosol | - | - | -
AC2619Z_OXIDATION1 | ac2619Z + ATP + Coenzyme A => acoa2619Z + AMP + Diphosphate | cytosol | - | GENE4062644 or GENE4063027 or GENE4064758 | -
1HEXACOSA(9Z)G3P_ACYLTRANSFERASE | acoa2619Z + Glycerol 3-phosphate => 1hexacosa(9Z)g3p + Coenzyme A | cytosol | - | GENE4066247 or GENE4068512 | -
12DGR2619Z80G3P_ACYLTRANSFERASE | 1hexacosa(9Z)g3p + Octanoyl-CoA (n-C8:0CoA) => 12dgr2619Z80g3p + Coenzyme A | cytosol | - | GENE4063426 or GENE4063564 | -
12DGR2619Z80G3P_PHOSPHATIDATEPHOSPHATASE | 12dgr2619Z80g3p + H2O => 12dgr2619Z80 + Phosphate | cytosol | - | GENE4063154 | -
PCHOL2619Z80_SYN | 12dgr2619Z80 + cdpchol => CMP + pchol2619Z80 | cytosol | - | GENE4064348 | -
FACOAL260c | ATP + Coenzyme A + hexc => AMP + hexccoa + Diphosphate | cytosol | - | GENE4062644 or GENE4063027 or GENE4064758 | -
FACOAL280_ACPc | hexacosaACP + Malonyl-[acyl-carrier protein] + 2 Nicotinamide adenine dinucleotide phosphate - reduced => acyl carrier protein + CO2 + H2O + octacosaACP + 2 Nicotinamide adenine dinucleotide phosphate | cytosol | - | GENE4064434 or GENE4067749 | - Closed in the default model.
FA280ACPHiC | H2O + octacosaACP => acyl carrier protein + octaac | cytosol | - | GENE4064118 | - Closed in the default model.
FACOAL280c | ATP + Coenzyme A + octaac => AMP + octacoa + Diphosphate | cytosol | - | GENE4062644 or GENE4063027 or GENE4064758 | -
FACOAL300_ACPc | Malonyl-[acyl-carrier protein] + octacosaACP + 2 Nicotinamide adenine dinucleotide phosphate - reduced => acyl carrier protein + CO2 + H2O + triacontaACP + 2 Nicotinamide adenine dinucleotide phosphate | cytosol | - | GENE4064434 or GENE4067749 | - Closed in the default model.
FA300ACPHiC | H2O + triacontaACP => acyl carrier protein + triacontanac | cytosol | - | GENE4064118 | - Closed in the default model.
DESATAC3019Z[c] | 2 Reduced ferredoxin + 2 H+ + O2 + triacontanac => ac3019Z + 2 Oxidized ferredoxin + 2 H2O | cytosol | - | - | -
FACOAL300c | ATP + Coenzyme A + triacontanac => AMP + Diphosphate + tricontcoa | cytosol | - | GENE4062644 or GENE4063027 or GENE4064758 | -
FACOAL220(2OH)_ACPc | arachACP + Malonyl-[acyl-carrier protein] + 2 Nicotinamide adenine dinucleotide phosphate - reduced => acyl carrier protein + CO2 + docosaACP(2OH) + H2O + 2 Nicotinamide adenine dinucleotide phosphate | cytosol | - | GENE4064434 or GENE4067749 | - Closed in the default model.
FA220(2OH)ACPHiC | docosaACP(2OH) + H2O => acyl carrier protein + docosac(2OH) | cytosol | - | GENE4064118 | - Closed in the default model.
FACOAL220(2OH)c | ATP + Coenzyme A + docosac(2OH) => AMP + docoscoa(2OH) + Diphosphate | cytosol | - | GENE4062644 or GENE4063027 or GENE4064758 | -
FACOAL240(2OH)_ACPc | docosaACP(2OH) + Malonyl-[acyl-carrier protein] + 2 Nicotinamide adenine dinucleotide phosphate - reduced => acyl carrier protein + CO2 + H2O + ttcosaACP(2OH) + 2 Nicotinamide adenine dinucleotide phosphate | cytosol | - | GENE4064434 or GENE4067749 | - Closed in the default model.
FA240(2OH)ACPHiC | H2O + ttcosaACP(2OH) => acyl carrier protein + lgnc(2OH) | cytosol | - | GENE4064118 | - Closed in the default model.
FACOAL240(2OH)c | ATP + Coenzyme A + lgnc(2OH) => AMP + Diphosphate + ttccoa(2OH) | cytosol | - | GENE4062644 or GENE4063027 or GENE4064758 | -
FACOAL110_ACPc | Malonyl-[acyl-carrier protein] + nonaACP + 2 Nicotinamide adenine dinucleotide phosphate - reduced => acyl carrier protein + CO2 + H2O + undecaACP + 2 Nicotinamide adenine dinucleotide phosphate | cytosol | - | GENE4064434 or GENE4067749 | - Closed in the default model.
FA110ACPHiC | H2O + undecaACP => acyl carrier protein + undecac | cytosol | - | GENE4064118 | - Closed in the default model.
DESATAC1113Z[c] | 2 Reduced ferredoxin + 2 H+ + O2 + undecac => ac1113Z + 2 Oxidized ferredoxin + 2 H2O | cytosol | - | - | -
DESATAC1116Z[c] | 2 Reduced ferredoxin + 2 H+ + O2 + undecac => ac1116Z + 2 Oxidized ferredoxin + 2 H2O | cytosol | - | - | -
DESATAC1123Z6Z[c] | ac1116Z + 2 Reduced ferredoxin + 2 H+ + O2 => ac1123Z6Z + 2 Oxidized ferredoxin + 2 H2O | cytosol | - | - | -
DESATAC1119Z[c] | 2 Reduced ferredoxin + 2 H+ + O2 + undecac => ac1119Z + 2 Oxidized ferredoxin + 2 H2O | cytosol | - | GENE4063770 or GENE4067065 | -
DESATAC1126Z9Z[c] | ac1119Z + 2 Reduced ferredoxin + 2 H+ + O2 => ac1126Z9Z + 2 Oxidized ferredoxin + 2 H2O | cytosol | - | - | -
DESATAC1133Z6Z9Z[c] | ac1126Z9Z + 2 Reduced ferredoxin + 2 H+ + O2 => ac1133Z6Z9Z + 2 Oxidized ferredoxin + 2 H2O | cytosol | - | - | -
FACOAL110c | ATP + Coenzyme A + undecac => AMP + Diphosphate + undeccoa | cytosol | - | GENE4062644 or GENE4063027 or GENE4064758 | -
1UNDECAG3P_ACYLTRANSFERASE | Glycerol 3-phosphate + undeccoa => 1undecag3p + Coenzyme A | cytosol | - | GENE4066247 or GENE4068512 | -
12DGR1102229Z12ZG3P_ACYLTRANSFERASE | 1undecag3p + acoa2229Z12Z => 12dgr1102229Z12Zg3p + Coenzyme A | cytosol | - | GENE4063426 or GENE4063564 | -
12DGR1102229Z12ZG3P_PHOSPHATIDATEPHOSPHATASE | 12dgr1102229Z12Zg3p + H2O => 12dgr1102229Z12Z + Phosphate | cytosol | - | GENE4063154 | -
PCHOL1102229Z12Z_SYN | 12dgr1102229Z12Z + cdpchol => CMP + pchol1102229Z12Z | cytosol | - | GENE4064348 | -
DESAT1119Zc | Nicotinamide adenine dinucleotide - reduced + O2 + undeccoa => acoa1119Z + 2 H2O + Nicotinamide adenine dinucleotide | cytosol | - | GENE4063770 or GENE4067065 | -
12DGR2119Z1119ZG3P_ACYLTRANSFERASE | 1heneicosa(9Z)g3p + acoa1119Z => 12dgr2119Z1119Zg3p + Coenzyme A | cytosol | - | GENE4063426 or GENE4063564 | -
12DGR2119Z1119ZG3P_PHOSPHATIDATEPHOSPHATASE | 12dgr2119Z1119Zg3p + H2O => 12dgr2119Z1119Z + Phosphate | cytosol | - | GENE4063154 | -
PCHOL2119Z1119Z_SYN | 12dgr2119Z1119Z + cdpchol => CMP + H+ + pchol2119Z1119Z | cytosol | - | GENE4064348 | -
DESAT1123Z9Zc | acoa1119Z + Nicotinamide adenine dinucleotide - reduced + O2 => acoa1123Z9Z + 2 H2O + Nicotinamide adenine dinucleotide | cytosol | - | - | -
DESAT1123Z6Z9Zc | acoa1123Z9Z + Nicotinamide adenine dinucleotide - reduced + O2 => acoa1133Z6Z9Z + 2 H2O + Nicotinamide adenine dinucleotide | cytosol | - | - | -
12DGR2701133Z6Z9ZG3P_ACYLTRANSFERASE | 1heptacosag3p + acoa1133Z6Z9Z => 12dgr2701133Z6Z9Zg3p + Coenzyme A | cytosol | - | GENE4063426 or GENE4063564 | -
12DGR2701133Z6Z9ZG3P_PHOSPHATIDATEPHOSPHATASE | 12dgr2701133Z6Z9Zg3p + H2O => 12dgr2701133Z6Z9Z + Phosphate | cytosol | - | GENE4063154 | -
PCHOL2701133Z6Z9Z_SYN | 12dgr2701133Z6Z9Z + cdpchol => CMP + pchol2701133Z6Z9Z | cytosol | - | GENE4064348 | -
FACOAL130_ACPc | Malonyl-[acyl-carrier protein] + undecaACP + 2 Nicotinamide adenine dinucleotide phosphate - reduced => acyl carrier protein + CO2 + H2O + tridecaACP + 2 Nicotinamide adenine dinucleotide phosphate | cytosol | - | GENE4064434 or GENE4067749 | - Closed in the default model.
FA130ACPHiC | H2O + tridecaACP => acyl carrier protein + tridcac | cytosol | - | GENE4064118 | - Closed in the default model.
FACOAL130c | ATP + Coenzyme A + tridcac => AMP + Diphosphate + tridccoa | cytosol | - | GENE4062644 or GENE4063027 or GENE4064758 | -
FACOAL150_ACPc | Malonyl-[acyl-carrier protein] + tridecaACP + 2 Nicotinamide adenine dinucleotide phosphate - reduced => acyl carrier protein + CO2 + H2O + pentadecaACP + 2 Nicotinamide adenine dinucleotide phosphate | cytosol | - | GENE4064434 or GENE4067749 | - Closed in the default model.
FA150ACPHiC | H2O + pentadecaACP => acyl carrier protein + ptdca | cytosol | - | GENE4064118 | - Closed in the default model.
FACOAL150c | ATP + Coenzyme A + ptdca => AMP + Diphosphate + ptdcacoa | cytosol | - | GENE4062644 or GENE4063027 or GENE4064758 | -
FACOAL170_ACPc | Malonyl-[acyl-carrier protein] + pentadecaACP + 2 Nicotinamide adenine dinucleotide phosphate - reduced => acyl carrier protein + CO2 + H2O + heptadecaACP + 2 Nicotinamide adenine dinucleotide phosphate | cytosol | - | GENE4064434 or GENE4067749 | - Closed in the default model.
FA170ACPHiC | H2O + heptadecaACP => acyl carrier protein + hpdca | cytosol | - | GENE4064118 | - Closed in the default model.
DESATAC1716Z[c] | 2 Reduced ferredoxin + 2 H+ + hpdca + O2 => ac1716Z + 2 Oxidized ferredoxin + 2 H2O | cytosol | - | - | -
DESATAC1719Z[c] | 2 Reduced ferredoxin + 2 H+ + hpdca + O2 => ac1719Z + 2 Oxidized ferredoxin + 2 H2O | cytosol | - | GENE4063770 or GENE4067065 | -
FACOAL170c | ATP + Coenzyme A + hpdca => AMP + hpdcacoa + Diphosphate | cytosol | - | GENE4062644 or GENE4063027 or GENE4064758 | -
1HEPTDECAG3P_ACYLTRANSFERASE | Glycerol 3-phosphate + hpdcacoa => 1heptdecag3p + Coenzyme A | cytosol | - | GENE4066247 or GENE4068512 | -
12DGR17080G3P_ACYLTRANSFERASE | 1heptdecag3p + Octanoyl-CoA (n-C8:0CoA) => 12dgr17080g3p + Coenzyme A | cytosol | - | GENE4063426 or GENE4063564 | -
12DGR17080G3P_PHOSPHATIDATEPHOSPHATASE | 12dgr17080g3p + H2O => 12dgr17080 + Phosphate | cytosol | - | GENE4063154 | -
PCHOL17080_SYN | 12dgr17080 + cdpchol => CMP + pchol17080 | cytosol | - | GENE4064348 | -
DESAT1719Zc | hpdcacoa + Nicotinamide adenine dinucleotide - reduced + O2 => acoa1719Z + 2 H2O + Nicotinamide adenine dinucleotide | cytosol | - | GENE4063770 or GENE4067065 | -
12DGR1719Z1719ZG3P_ACYLTRANSFERASE | 1heptdece(9Z)g3p + acoa1719Z => 12dgr1719Z1719Zg3p + Coenzyme A | cytosol | - | GENE4063426 or GENE4063564 | -
12DGR1719Z1719ZG3P_PHOSPHATIDATEPHOSPHATASE | 12dgr1719Z1719Zg3p + H2O => 12dgr1719Z1719Z + Phosphate | cytosol | - | GENE4063154 | -
PCHOL1719Z1719Z_SYN | 12dgr1719Z1719Z + cdpchol => CMP + H+ + pchol1719Z1719Z | cytosol | - | GENE4064348 | -
1HEPTDECE(9Z)G3P_ACYLTRANSFERASE | acoa1719Z + Glycerol 3-phosphate => 1heptdece(9Z)g3p + Coenzyme A | cytosol | - | GENE4066247 or GENE4068512 | -
12DGR1719Z160G3P_ACYLTRANSFERASE | 1heptdece(9Z)g3p + Palmitoyl-CoA (n-C16:0CoA) => 12dgr1719Z160g3p + Coenzyme A | cytosol | - | GENE4063426 or GENE4063564 | -
12DGR1719Z160G3P_PHOSPHATIDATEPHOSPHATASE | 12dgr1719Z160g3p + H2O => 12dgr1719Z160 + Phosphate | cytosol | - | GENE4063154 | -
PCHOL1719Z160_SYN | 12dgr1719Z160 + cdpchol => CMP + H+ + pchol1719Z160 | cytosol | - | GENE4064348 | -
12DGR1719Z1819ZG3P_ACYLTRANSFERASE | 1heptdece(9Z)g3p + acoa1819Z => 12dgr1719Z1819Zg3p + Coenzyme A | cytosol | - | GENE4063426 or GENE4063564 | -
12DGR1719Z1819ZG3P_PHOSPHATIDATEPHOSPHATASE | 12dgr1719Z1819Zg3p + H2O => 12dgr1719Z1819Z + Phosphate | cytosol | - | GENE4063154 | -
PCHOL1719Z1819Z_SYN | 12dgr1719Z1819Z + cdpchol => CMP + H+ + pchol1719Z1819Z | cytosol | - | GENE4064348 | -
12DGR1719Z1829Z12ZG3P_ACYLTRANSFERASE | 1heptdece(9Z)g3p + linoleic coenzyme A => 12dgr1719Z1829Z12Zg3p + Coenzyme A | cytosol | - | GENE4063426 or GENE4063564 | -
12DGR1719Z1829Z12ZG3P_PHOSPHATIDATEPHOSPHATASE | 12dgr1719Z1829Z12Zg3p + H2O => 12dgr1719Z1829Z12Z + Phosphate | cytosol | - | GENE4063154 | -
PCHOL1719Z1829Z12Z_SYN | 12dgr1719Z1829Z12Z + cdpchol => CMP + H+ + pchol1719Z1829Z12Z | cytosol | - | GENE4064348 | -
12DGR1719Z2039Z12Z15ZG3P_ACYLTRANSFERASE | 1heptdece(9Z)g3p + acoa2039Z12Z15Z => 12dgr1719Z2039Z12Z15Zg3p + Coenzyme A | cytosol | - | GENE4063426 or GENE4063564 | -
12DGR1719Z2039Z12Z15ZG3P_PHOSPHATIDATEPHOSPHATASE | 12dgr1719Z2039Z12Z15Zg3p + H2O => 12dgr1719Z2039Z12Z15Z + Phosphate | cytosol | - | GENE4063154 | -
PCHOL1719Z2039Z12Z15Z_SYN | 12dgr1719Z2039Z12Z15Z + cdpchol => CMP + H+ + pchol1719Z2039Z12Z15Z | cytosol | - | GENE4064348 | -
FACOAL190_ACPc | heptadecaACP + Malonyl-[acyl-carrier protein] + 2 Nicotinamide adenine dinucleotide phosphate - reduced => acyl carrier protein + CO2 + H2O + nonadecaACP + 2 Nicotinamide adenine dinucleotide phosphate | cytosol | - | GENE4064434 or GENE4067749 | - Closed in the default model.
FA190ACPHiC | H2O + nonadecaACP => acyl carrier protein + nondca | cytosol | - | GENE4064118 | - Closed in the default model.
DESATAC1919Z[c] | 2 Reduced ferredoxin + 2 H+ + nondca + O2 => ac1919Z + 2 Oxidized ferredoxin + 2 H2O | cytosol | - | GENE4063770 or GENE4067065 | -
FACOAL190c | ATP + Coenzyme A + nondca => AMP + nondcoa + Diphosphate | cytosol | - | GENE4062644 or GENE4063027 or GENE4064758 | -
FACOAL210_ACPc | Malonyl-[acyl-carrier protein] + nonadecaACP + 2 Nicotinamide adenine dinucleotide phosphate - reduced => acyl carrier protein + CO2 + H2O + henecosaACP + 2 Nicotinamide adenine dinucleotide phosphate | cytosol | - | GENE4064434 or GENE4067749 | - Closed in the default model.
FA210ACPHiC | H2O + henecosaACP => acyl carrier protein + heneca | cytosol | - | GENE4064118 | - Closed in the default model.
DESATAC21112Z[c] | 2 Reduced ferredoxin + 2 H+ + heneca + O2 => ac21112Z + 2 Oxidized ferredoxin + 2 H2O | cytosol | - | GENE4062097 or GENE4066813 | -
DESATAC2119Z[c] | 2 Reduced ferredoxin + 2 H+ + heneca + O2 => ac2119Z + 2 Oxidized ferredoxin + 2 H2O | cytosol | - | GENE4063770 or GENE4067065 | -
FACOAL210c | ATP + Coenzyme A + heneca => AMP + henecoa + Diphosphate | cytosol | - | GENE4062644 or GENE4063027 or GENE4064758 | -
DESAT2119Zc | henecoa + Nicotinamide adenine dinucleotide - reduced + O2 => acoa2119Z + 2 H2O + Nicotinamide adenine dinucleotide | cytosol | - | GENE4063770 or GENE4067065 | -
1HENEICOSA(9Z)G3P_ACYLTRANSFERASE | acoa2119Z + Glycerol 3-phosphate => 1heneicosa(9Z)g3p + Coenzyme A | cytosol | - | GENE4066247 or GENE4068512 | -
12DGR2119Z1216ZG3P_ACYLTRANSFERASE | 1heneicosa(9Z)g3p + acoa1216Z => 12dgr2119Z1216Zg3p + Coenzyme A | cytosol | - | GENE4063426 or GENE4063564 | -
12DGR2119Z1216ZG3P_PHOSPHATIDATEPHOSPHATASE | 12dgr2119Z1216Zg3p + H2O => 12dgr2119Z1216Z + Phosphate | cytosol | - | GENE4063154 | -
PCHOL2119Z1216Z_SYN | 12dgr2119Z1216Z + cdpchol => CMP + H+ + pchol2119Z1216Z | cytosol | - | GENE4064348 | -
FACOAL230_ACPc | henecosaACP + Malonyl-[acyl-carrier protein] + 2 Nicotinamide adenine dinucleotide phosphate - reduced => acyl carrier protein + CO2 + H2O + tricosaACP + 2 Nicotinamide adenine dinucleotide phosphate | cytosol | - | GENE4064434 or GENE4067749 | - Closed in the default model.
FA230ACPHiC | H2O + tricosaACP => acyl carrier protein + tricosac | cytosol | - | GENE4064118 | - Closed in the default model.
FACOAL230c | ATP + Coenzyme A + tricosac => AMP + Diphosphate + tricoscoa | cytosol | - | GENE4062644 or GENE4063027 or GENE4064758 | -
FACOAL250_ACPc | Malonyl-[acyl-carrier protein] + tricosaACP + 2 Nicotinamide adenine dinucleotide phosphate - reduced => acyl carrier protein + CO2 + H2O + pentacosaACP + 2 Nicotinamide adenine dinucleotide phosphate | cytosol | - | GENE4064434 or GENE4067749 | - Closed in the default model.
FA250ACPHiC | H2O + pentacosaACP => acyl carrier protein + pentacosac | cytosol | - | GENE4064118 | - Closed in the default model.
DESATAC2519Z[c] | 2 Reduced ferredoxin + 2 H+ + O2 + pentacosac => ac2519Z + 2 Oxidized ferredoxin + 2 H2O | cytosol | - | - | -
FACOAL250c | ATP + Coenzyme A + pentacosac => AMP + pentacoscoa + Diphosphate | cytosol | - | GENE4062644 or GENE4063027 or GENE4064758 | -
1PENTACOSAG3P_ACYLTRANSFERASE | Glycerol 3-phosphate + pentacoscoa => 1pentacosag3p + Coenzyme A | cytosol | - | GENE4066247 or GENE4068512 | -
FACOAL270_ACPc | Malonyl-[acyl-carrier protein] + pentacosaACP + 2 Nicotinamide adenine dinucleotide phosphate - reduced => acyl carrier protein + CO2 + H2O + heptacosaACP + 2 Nicotinamide adenine dinucleotide phosphate | cytosol | - | GENE4064434 or GENE4067749 | - Closed in the default model.
FA270ACPHiC | H2O + heptacosaACP => acyl carrier protein + heptacosac | cytosol | - | GENE4064118 | - Closed in the default model.
FACOAL270c | ATP + Coenzyme A + heptacosac => AMP + heptcoscoa + Diphosphate | cytosol | - | GENE4062644 or GENE4063027 or GENE4064758 | -
1HEPTACOSAG3P_ACYLTRANSFERASE | Glycerol 3-phosphate + heptcoscoa => 1heptacosag3p + Coenzyme A | cytosol | - | GENE4066247 or GENE4068512 | -
FACOAL290_ACPc | heptacosaACP + Malonyl-[acyl-carrier protein] + 2 Nicotinamide adenine dinucleotide phosphate - reduced => acyl carrier protein + CO2 + H2O + nonacosaACP + 2 Nicotinamide adenine dinucleotide phosphate | cytosol | - | GENE4064434 or GENE4067749 | - Closed in the default model.
FA290ACPHiC | H2O + nonacosaACP => acyl carrier protein + nonacosac | cytosol | - | GENE4064118 | - Closed in the default model.
DESATAC2919Z[c] | 2 Reduced ferredoxin + 2 H+ + nonacosac + O2 => ac2919Z + 2 Oxidized ferredoxin + 2 H2O | cytosol | - | - | -
FACOAL290c | ATP + Coenzyme A + nonacosac => AMP + nonacoscoa + Diphosphate | cytosol | - | GENE4062644 or GENE4063027 or GENE4064758 | -
FACOAL230(2OH)_ACPc | henecosaACP + Malonyl-[acyl-carrier protein] + 2 Nicotinamide adenine dinucleotide phosphate - reduced => acyl carrier protein + CO2 + H2O + tricosaACP(2OH) + 2 Nicotinamide adenine dinucleotide phosphate | cytosol | - | GENE4064434 or GENE4067749 | - Closed in the default model.
FA230(2OH)ACPHiC | H2O + tricosaACP(2OH) => acyl carrier protein + tricosac(2OH) | cytosol | - | GENE4064118 | - Closed in the default model.
FACOAL230(2OH)c | ATP + Coenzyme A + tricosac(2OH) => AMP + Diphosphate + tricoscoa(2OH) | cytosol | - | GENE4062644 or GENE4063027 or GENE4064758 | -
FACOAL250(2OH)_ACPc | Malonyl-[acyl-carrier protein] + tricosaACP(2OH) + 2 Nicotinamide adenine dinucleotide phosphate - reduced => acyl carrier protein + CO2 + H2O + pentacosaACP(2OH) + 2 Nicotinamide adenine dinucleotide phosphate | cytosol | - | GENE4064434 or GENE4067749 | - Closed in the default model.
FA250(2OH)ACPHiC | H2O + pentacosaACP(2OH) => acyl carrier protein + pentacosac(2OH) | cytosol | - | GENE4064118 | - Closed in the default model.
FACOAL250(2OH)c | ATP + Coenzyme A + pentacosac(2OH) + 5 H+ => AMP + pentacoscoa(2OH) + Diphosphate | cytosol | - | GENE4062644 or GENE4063027 or GENE4064758 | -
FACOAL50_ACPc | Malonyl-[acyl-carrier protein] + Propanoyl-CoA + 2 Nicotinamide adenine dinucleotide phosphate - reduced => CO2 + Coenzyme A + H2O + pentaACP + 2 Nicotinamide adenine dinucleotide phosphate | cytosol | - | GENE4064434 or GENE4067749 | - Closed in the default model.
FACOAL70_ACPc | Malonyl-[acyl-carrier protein] + pentaACP + 2 Nicotinamide adenine dinucleotide phosphate - reduced => acyl carrier protein + CO2 + H2O + heptaACP + 2 Nicotinamide adenine dinucleotide phosphate | cytosol | - | GENE4064434 or GENE4067749 | - Closed in the default model.
FACOAL90_ACPc | heptaACP + Malonyl-[acyl-carrier protein] + 2 Nicotinamide adenine dinucleotide phosphate - reduced => acyl carrier protein + CO2 + H2O + nonaACP + 2 Nicotinamide adenine dinucleotide phosphate | cytosol | - | GENE4064434 or GENE4067749 | - Closed in the default model.
FA90ACPHiC | H2O + nonaACP => acyl carrier protein + nonaac | cytosol | - | GENE4064118 | - Closed in the default model.
FACOAL90c | ATP + Coenzyme A + nonaac => AMP + nonacoa + Diphosphate | cytosol | - | GENE4062644 or GENE4063027 or GENE4064758 | -
FACOAL80_ACPc | Hexanoyl-ACP (n-C6:0ACP) + Malonyl-[acyl-carrier protein] + 2 Nicotinamide adenine dinucleotide phosphate - reduced => acyl carrier protein + CO2 + H2O + Octanoyl-ACP (n-C8:0ACP) + 2 Nicotinamide adenine dinucleotide phosphate | cytosol | - | GENE4064434 or GENE4067749 | - Closed in the default model.
FA80ACPHiC | H2O + Octanoyl-ACP (n-C8:0ACP) => acyl carrier protein + octanoate (n-C8:0) | cytosol | - | - | - Closed in the default model.
DESATAC813Z[c] | 2 Reduced ferredoxin + 2 H+ + O2 + octanoate (n-C8:0) => ac813Z + 2 Oxidized ferredoxin + 2 H2O | cytosol | - | - | -
DESATAC819Z[c] | 2 Reduced ferredoxin + 2 H+ + O2 + octanoate (n-C8:0) => ac819Z + 2 Oxidized ferredoxin + 2 H2O | cytosol | - | - | -
FACOAL80c | ATP + Coenzyme A + octanoate (n-C8:0) => AMP + Octanoyl-CoA (n-C8:0CoA) + Diphosphate | cytosol | - | GENE4062644 or GENE4063027 or GENE4064758 | -
DESAT819Zc | Nicotinamide adenine dinucleotide - reduced + O2 + Octanoyl-CoA (n-C8:0CoA) => acoa819Z + 2 H2O + Nicotinamide adenine dinucleotide | cytosol | - | - | -
1OCTA(9Z)G3P_ACYLTRANSFERASE | acoa819Z + Glycerol 3-phosphate => 1octa(9Z)g3p + Coenzyme A | cytosol | - | GENE4066247 or GENE4068512 | -
ACOAR3c: trans-2-enoyl-CoA reductase (NADPH) (C8:0) | Nicotinamide adenine dinucleotide phosphate + Octanoyl-CoA (n-C8:0CoA) => Nicotinamide adenine dinucleotide phosphate - reduced + trans-Oct-2-enoyl-CoA | cytosol | - | GENE4068694 | -
FA60ACPHiC | H2O + Hexanoyl-ACP (n-C6:0ACP) => acyl carrier protein + hxa | cytosol | - | GENE4064118 | - Closed in the default model.
FACOAL60c | ATP + Coenzyme A + hxa => AMP + Hexanoyl-CoA (n-C6:0CoA) + Diphosphate | cytosol | - | GENE4062644 or GENE4063027 or GENE4064758 | -
ACOAR2c: trans-2-enoyl-CoA reductase (NADPH) (C6:0) | Hexanoyl-CoA (n-C6:0CoA) + Nicotinamide adenine dinucleotide phosphate => trans-Hex-2-enoyl-CoA + Nicotinamide adenine dinucleotide phosphate - reduced | cytosol | - | GENE4068015 | -
ACACT2c: acetyl-CoA C-acyltransferase (C6:0) | Acetyl-CoA + Butanoyl-CoA => 3-Oxohexanoyl-CoA + Coenzyme A | cytosol | - | - | - Closed in the default model.
CHLPCTD: Choline phosphate cytididyltransferase | cholp + CTP => cdpchol + Diphosphate | cytosol | 2.7.7.15 | GENE4066538 | -
DESATAC16112Z[h] | 2 Reduced ferredoxin + 2 H+ + Hexadecanoate (n-C16:0) + O2 => ac16112Z + 2 Oxidized ferredoxin + 2 H2O | chloroplast | - | GENE4062097 or GENE4066813 | -
AC16112Z_OXIDATION | ac16112Z + ATP + Coenzyme A => acoa16112Z + AMP + Diphosphate | chloroplast | - | GENE4062644 or GENE4063027 or GENE4064758 | -
1HDECE(12Z)G3P_ACYLTRANSFERASE1 | acoa16112Z + Glycerol 3-phosphate => 1hdece(12Z)g3p + Coenzyme A | chloroplast | - | GENE4063426 | -
DESATAC16115Z[h] | 2 Reduced ferredoxin + 2 H+ + Hexadecanoate (n-C16:0) + O2 => ac16115Z + 2 Oxidized ferredoxin + 2 H2O | chloroplast | - | - | -
DESATAC1616Z[h] | 2 Reduced ferredoxin + 2 H+ + Hexadecanoate (n-C16:0) + O2 => ac1616Z + 2 Oxidized ferredoxin + 2 H2O | chloroplast | - | - | -
AC1616Z_OXIDATION | ac1616Z + ATP + Coenzyme A => acoa1616Z + AMP + Diphosphate | chloroplast | - | GENE4062644 or GENE4063027 or GENE4064758 | -
1HDECE(6Z)G3P_ACYLTRANSFERASE1 | acoa1616Z + Glycerol 3-phosphate => 1hdece(6Z)g3p + Coenzyme A | chloroplast | - | GENE4063426 | -
DESAT1626Z9Z | acoa1616Z + Nicotinamide adenine dinucleotide - reduced + O2 => acoa1626Z9Z + 2 H2O + Nicotinamide adenine dinucleotide | chloroplast | - | GENE4063770 or GENE4067065 | -
12dgr1601626Z9Zg3p_ACYLTRANSFERASE1 | 1-hexadecanoyl-sn-glycerol 3-phosphate + acoa1626Z9Z => 12dgr1601626Z9Zg3p + Coenzyme A | chloroplast | - | GENE4063426 | -
12dgr1601626Z9Z_PHOSPHATIDATEPHOSPHATASE1 | 12dgr1601626Z9Zg3p + H2O => 12dgr1601626Z9Z + Phosphate | chloroplast | - | GENE4063154 | -
MGDG1601626Z9Z_SYN | 12dgr1601626Z9Z + UDP-galactose => mgdg1601626Z9Z + UDP | chloroplast | - | GENE4066461 | -
1HDECE(6Z9Z)G3P_ACYLTRANSFERASE1 | acoa1626Z9Z + Glycerol 3-phosphate => 1hdece(6Z9Z)g3p + Coenzyme A | chloroplast | - | GENE4063426 | -
12DGR1626Z9Z1123Z6ZG3P_ACYLTRANSFERASE1 | 1hdece(6Z9Z)g3p + acoa1123Z6Z => 12dgr1626Z9Z1123Z6Zg3p + Coenzyme A | chloroplast | - | GENE4063426 | -
12DGR1626Z9Z1123Z6Z_PHOSPHATIDATEPHOSPHATASE1 | 12dgr1626Z9Z1123Z6Zg3p + H2O => 12dgr1626Z9Z1123Z6Z + Phosphate | chloroplast | - | GENE4063154 | -
DESAT1629Z12Z | acoa1616Z + Nicotinamide adenine dinucleotide - reduced + O2 => acoa1629Z12Z + 2 H2O + Nicotinamide adenine dinucleotide | chloroplast | - | - | -
DESAT1636Z9Z12Z | acoa1629Z12Z + Nicotinamide adenine dinucleotide - reduced + O2 => acoa1636Z9Z12Z + 2 H2O + Nicotinamide adenine dinucleotide | chloroplast | - | - | -
12dgr1601636Z9Z12Zg3p_ACYLTRANSFERASE1 | 1-hexadecanoyl-sn-glycerol 3-phosphate + acoa1636Z9Z12Z => 12dgr1601636Z9Z12Zg3p + Coenzyme A | chloroplast | - | GENE4063426 | -
12dgr1601636Z9Z12Z_PHOSPHATIDATEPHOSPHATASE1 | 12dgr1601636Z9Z12Zg3p + H2O => 12dgr1601636Z9Z12Z + Phosphate | chloroplast | - | GENE4063154 | -
MGDG1601636Z9Z12Z_SYN | 12dgr1601636Z9Z12Z + UDP-galactose => mgdg1601636Z9Z12Z + UDP | chloroplast | - | GENE4066461 | -
DESATAC1619Z[h] | 2 Reduced ferredoxin + 2 H+ + Hexadecanoate (n-C16:0) + O2 => ac1619Z + 2 Oxidized ferredoxin + 2 H2O | chloroplast | - | GENE4063770 or GENE4067065 | -
AC1619Z_OXIDATION | ac1619Z + ATP + Coenzyme A => acoa1619Z + AMP + Diphosphate | chloroplast | - | GENE4062644 or GENE4063027 or GENE4064758 | -
12DGR1619Z1619ZG3P_ACYLTRANSFERASE1 | 1hdece(9Z)g3p + acoa1619Z => 12dgr1619Z1619Zg3p + Coenzyme A | chloroplast | - | GENE4063426 | -
12DGR1619Z1619Z_PHOSPHATIDATEPHOSPHATASE1 | 12dgr1619Z1619Zg3p + H2O => 12dgr1619Z1619Z + Phosphate | chloroplast | - | GENE4063154 | -
1HDECE(9Z)G3P_ACYLTRANSFERASE1 | acoa1619Z + Glycerol 3-phosphate => 1hdece(9Z)g3p + Coenzyme A | chloroplast | - | GENE4063426 | -
12DGR1619Z1123Z6ZG3P_ACYLTRANSFERASE1 | 1hdece(9Z)g3p + acoa1123Z6Z => 12dgr1619Z1123Z6Zg3p + Coenzyme A | chloroplast | - | GENE4063426 | -
12DGR1619Z1123Z6Z_PHOSPHATIDATEPHOSPHATASE1 | 12dgr1619Z1123Z6Zg3p + H2O => 12dgr1619Z1123Z6Z + Phosphate | chloroplast | - | GENE4063154 | -
TG1619Z1123Z6Z190 | 12dgr1619Z1123Z6Z + nondcoa => Coenzyme A + Triacylglycerol (16:1(9Z)/11:2(3Z6Z)/19:0)) | chloroplast | - | GENE4063758 or GENE4067271 or GENE4071740 | -
AGPAT1601619Z[h] | 1-hexadecanoyl-sn-glycerol 3-phosphate + acoa1619Z => Coenzyme A + pa1601619Z | chloroplast | - | GENE4063426 or GENE4063564 | -
CDPDAGS1601619Z | CTP + pa1601619Z => cdp12dgr1601619Z + Diphosphate | chloroplast | - | GENE4065335 or GENE4068262 | -
CLPN1601619Z1601619Z_SYN | cdp12dgr1601619Z + pg1601619Z => clpn1601619Z1601619Z + CMP | chloroplast | - | - | -
CLPN1601619Z1601619ZHYDROLASE | clpn1601619Z1601619Z + H2O => pa1601619Z + pg1601619Z | chloroplast | - | - | -
PGPS1601619ZH | cdp12dgr1601619Z + Glycerol 3-phosphate => CMP + pgp1601619Z | chloroplast | - | GENE4064771 | -
PGPP1601619ZH | H2O + pgp1601619Z => pg1601619Z + Phosphate | chloroplast | - | GENE4062125 | -
DESATAC1626Z9Z[h] | ac1619Z + 2 Reduced ferredoxin + 2 H+ + O2 => ac1626Z9Z + 2 Oxidized ferredoxin + 2 H2O | chloroplast | - | - | -
AC1626Z9Z_OXIDATION | ac1626Z9Z + ATP + Coenzyme A => acoa1626Z9Z + AMP + Diphosphate | chloroplast | - | GENE4062644 or GENE4063027 or GENE4064758 | -
DESATAC1636Z9Z12Z[h] | ac1626Z9Z + 2 Reduced ferredoxin + 2 H+ + O2 => ac1636Z9Z12Z + 2 Oxidized ferredoxin + 2 H2O | chloroplast | - | GENE4062097 or GENE4066813 | -
AC1636Z9Z12Z_OXIDATION | ac1636Z9Z12Z + ATP + Coenzyme A => acoa1636Z9Z12Z + AMP + Diphosphate | chloroplast | - | GENE4062644 or GENE4063027 or GENE4064758 | -
DESATAC1629Z12Z[h] | ac1619Z + 2 Reduced ferredoxin + 2 H+ + O2 => ac1629Z12Z + 2 Oxidized ferredoxin + 2 H2O | chloroplast | - | GENE4062097 or GENE4066813 | -
AC1629Z12Z_OXIDATION | ac1629Z12Z + ATP + Coenzyme A => acoa1629Z12Z + AMP + Diphosphate | chloroplast | - | GENE4062644 or GENE4063027 or GENE4064758 | -